Fatty Acid Degradation in an organism or community that the file does not name
Subsystem of bin26.mdl (vicru93/Community-scale-metabolic-modelling-in-AD), a genome-scale metabolic model of an organism or community that the file does not name. It holds 4 reactions and 3 genes.
The model file names no subsystems; reactions are grouped by the subsystem or pathway that their identifiers have in BiGG, VMH, KEGG or MetaCyc, so a group may be only a fragment of its pathway.

1. (S)-3-Hydroxybutanoyl-CoA:NAD+ oxidoreductase (rxn01451_c0), EC 1.1.1.211, 1.1.1.35
   NAD + (S)-3-Hydroxybutyryl-CoA <=> NADH + H+ + Acetoacetyl-CoA  (cytosol)
   Genes: bin26.fa_assembly.RAST.CDS.995 or bin26.fa_assembly.RAST.CDS.995
   Rhea 30802; KEGG R01975; MetaNetX MNXR100541

2. Acetyl-CoA:acetyl-CoA C-acetyltransferase (rxn00178_c0), EC 2.3.1.9
   2 Acetyl-CoA <=> CoA + Acetoacetyl-CoA  (cytosol)
   Genes: (bin26.fa_assembly.RAST.CDS.1553 and bin26.fa_assembly.RAST.CDS.994) or (bin26.fa_assembly.RAST.CDS.1553 and bin26.fa_assembly.RAST.CDS.994)
   Rhea 21039; KEGG R00238; MetaNetX MNXR95194

3. (S)-3-Hydroxybutanoyl-CoA 3-epimerase (rxn02345_c0), EC 5.1.2.3
   (S)-3-Hydroxybutyryl-CoA <=> (R)-3-Hydroxybutanoyl-CoA  (cytosol)
   Genes: bin26.fa_assembly.RAST.CDS.995
   KEGG R03276; MetaNetX MNXR108069

4. (S)-3-Hydroxybutanoyl-CoA hydro-lyase (rxn02167_c0), EC 4.2.1.-, 4.2.1.55, 4.2.1.17
   (S)-3-Hydroxybutyryl-CoA => H2O + Crotonyl-CoA  (cytosol)
   Genes: bin26.fa_assembly.RAST.CDS.995
   Rhea 26561; KEGG R03026; MetaNetX MNXR97883